One subsystem of Path2Models BMID000000140693, a genome-scale metabolic model of Roseiflexus sp. (strain RS-1): 14 reactions and 17 genes.
The model assigns no subsystems; reactions are grouped by the KEGG pathway of their KEGG reaction, so a group may be only a fragment of its pathway. Arrows are two-way because the pipeline did not curate directions.

- H(+) + CoA + (3S)-3-hydroxy-3-methylglutaryl-CoA(5-) ⇌ acetoacetyl-CoA(4-) + H2O + acetyl-CoA(4-) in the intracellular. acetyl-CoA:acetoacetyl-CoA C-acetyltransferase (thioester-hydrolysing, carboxymethyl-forming) (EC 2.3.3.10, 4.1.3.5), encoded by RoseRS_0430.
- CoA + acetoacetyl-CoA(4-) ⇌ 2 acetyl-CoA(4-) in the intracellular. Acetyl-CoA:acetyl-CoA C-acetyltransferase (EC 2.3.1.16, 2.3.1.9), encoded by RoseRS_0429 or RoseRS_2545 or RoseRS_3911 or RoseRS_4348.
- H(+) + (R)-5-phosphonatomevalonate(3-) + ADP ⇌ ATP + (R)-mevalonate in the intracellular. ATP:(R)-mevalonate 5-phosphotransferase (EC 2.7.1.36), encoded by RoseRS_2135 or MetaCyc_GH5Z_2164_MONOMER.
- 2 H(+) + 2 NADH(2-) + (3S)-3-hydroxy-3-methylglutaryl-CoA(5-) ⇌ CoA + (R)-mevalonate + 2 NAD(+) in the intracellular. (R)-Mevalonate:NAD+ oxidoreductase (CoA-acetylating) (EC 1.1.1.88), encoded by RoseRS_0431 or MetaCyc_GH5Z_434_MONOMER.
- 2 H(+) + (3S)-3-hydroxy-3-methylglutaryl-CoA(5-) + 2 NADPH ⇌ CoA + (R)-mevalonate + 2 NADP(+) in the intracellular. (R)-Mevalonate:NADP+ oxidoreductase (CoA acylating) (EC 1.1.1.34), encoded by RoseRS_0431.
- H(+) + Geranylgeranyl diphosphate + 3 NADPH ⇌ 3 NADP(+) + Phytyl diphosphate in the intracellular. geranylgeranyl reductase (EC 1.3.1.83), encoded by RoseRS_3265 or MetaCyc_GH5Z_3307_MONOMER.
- H(+) + (2E,6E)-farnesal + NADPH ⇌ (2E,6E)-farnesol + NADP(+) in the intracellular. 2-trans,6-trans-farnesol:NADP+ 1-oxidoreductase (EC 1.1.1.216), no gene assigned.
- Dimethylallyl diphosphate ⇌ Isopentenyl diphosphate in the intracellular. Isopentenyl-diphosphate delta3-delta2-isomerase (EC 5.3.3.2), encoded by RoseRS_2437 or MetaCyc_GH5Z_2473_MONOMER.
- H(+) + CO(2) + ADP + Isopentenyl diphosphate + phosphate ⇌ ATP + (R)-Mevalonate-5-diphosphate in the intracellular. ATP:(R)-5-diphosphomevalonate carboxy-lyase (adding ATP; isopentenyl-diphosphate-forming) (EC 4.1.1.33), encoded by RoseRS_4285.
- Dimethylallyl diphosphate + Isopentenyl diphosphate ⇌ Geranyl diphosphate + diphosphate(3-) in the intracellular. GPPSYN-RXN (EC 2.5.1.1, 2.5.1.10, 2.5.1.29), encoded by RoseRS_0533.
- Geranyl diphosphate + Isopentenyl diphosphate ⇌ diphosphate(3-) + Farnesyl diphosphate in the intracellular. Geranyl-diphosphate:isopentenyl-diphosphate geranyltrans-transferase (EC 2.5.1.1, 2.5.1.10, 2.5.1.29), encoded by RoseRS_0533.
- Farnesyl diphosphate + 8 Isopentenyl diphosphate ⇌ 8 diphosphate(3-) + Undecaprenyl diphosphate in the intracellular. (2E,6E)-farnesyl-diphosphate:isopentenyl-diphosphate cistransferase (adding 8 isopentenyl units) (EC 2.5.1.31), encoded by RoseRS_2015 or MetaCyc_GH5Z_2044_MONOMER.
- Farnesyl diphosphate + Isopentenyl diphosphate ⇌ diphosphate(3-) + Geranylgeranyl diphosphate in the intracellular. trans,trans-Farnesyl-diphosphate:isopentenyl-diphosphate farnesyltranstransferase (EC 2.5.1.29), encoded by RoseRS_0533.
- H(+) + pyruvate + D-glyceraldehyde 3-phosphate ⇌ CO(2) + 1-deoxy-D-xylulose 5-phosphate(2-) in the intracellular. 1-Deoxy-D-xylulose-5-phosphate pyruvate-lyase (carboxylating) (EC 2.2.1.7), no gene assigned.

Genes: RoseRS_0429, RoseRS_2545, RoseRS_3911, RoseRS_4348, RoseRS_0430, RoseRS_2135, MetaCyc_GH5Z_2164_MONOMER, RoseRS_0431, MetaCyc_GH5Z_434_MONOMER, RoseRS_2437, MetaCyc_GH5Z_2473_MONOMER, RoseRS_4285, RoseRS_0533, RoseRS_2015, MetaCyc_GH5Z_2044_MONOMER, RoseRS_3265, MetaCyc_GH5Z_3307_MONOMER

Subsystem: Terpenoid backbone biosynthesis